Organism: Saccharomyces cerevisiae S288C
Source: YMDB

## Proteins
Probable 1-acyl-sn-glycerol-3-phosphate acyltransferase (SLC1, YDL052C, P33333); Glycerol-3-phosphate O-acyltransferase 1 (GPT1, YBL011W, P32784); Glycerol-3-phosphate O-acyltransferase 2 (GPT2, YKR067W, P36148); Lysophospholipid acyltransferase (ALE1, YOR175C, Q08548); CDP-diacylglycerol--glycerol-3-phosphate 3-phosphatidyltransferase (PGS1, YCL004W, P25578); Phosphatidate cytidylyltransferase (CDS1, YBR029C, P38221); Cardiolipin synthase (CRD1, YDL142C, Q07560); Lipase 5 (TGL5, YOR081C, Q12043); Lipase 4 (TGL4, YKR089C, P36165); Phosphatidylglycerophosphatase GEP4, mitochondrial (GEP4, YHR100C, P38812); Taz1p (N1NWI7); Cld1p (N1P9W4); Mitochondrial distribution and morphology protein 35 (MDM35, YKL053C-A, O60200); Mitochondrial distribution and morphology protein 10 (MDM10, YAL010C, P18409); Maintenance of mitochondrial morphology protein 1 (MMM1, YLL006W, P41800); Mitochondrial distribution and morphology protein 34 (MDM34, YGL219C, P53083); Phosphatidate cytidylyltransferase, mitochondrial (TAM41, YGR046W, P53230); Protein UPS1, mitochondrial (UPS1, YLR193C, Q05776); Lysophosphatidic acid:oleoyl-CoA acyltransferase 1 (LOA1, YPR139C, Q06508); Mitochondrial distribution and morphology protein 12 (MDM12, YOL009C, Q92328)

## Metabolites
Coenzyme A; Glycerol 3-phosphate; Pyrophosphate; LPA(16:0/0:0); Cytidine triphosphate; Palmityl-CoA; Dihydroxyacetone phosphate; Cytidine monophosphate; NADPH; NADP; hexadec-2-enoyl-CoA; palmitoyl-CoA; hydron; water; phosphate; PA(16:0/16:1(9Z)); CL(14:1(11Z)/14:1(11Z)/16:1(9Z)/26:1(11Z)); 1-MLCL(0:0/16:0/16:0/16:0); 2-MLCL(16:0/16:0/16:0/0:0); CDP-DG(14:1(11Z)/14:1(11Z)); CDP-DG(16:1(9Z)/26:1(11Z)); PA(14:1(11Z)/14:1(11Z)); PGP(16:0/16:0); PG(16:0/16:0); Glycerone phosphate

## Reactions of these enzymes among the pathway's metabolites
1. PA(14:1(11Z)/14:1(11Z)) + Hydrogen Ion + Cytidine triphosphate => Pyrophosphate + CDP-DG(14:1(11Z)/14:1(11Z)); enzyme: Phosphatidate cytidylyltransferase (CDS1), Phosphatidate cytidylyltransferase, mitochondrial (TAM41)
2. CDP-DG(14:1(11Z)/14:1(11Z)) + Glycerol 3-phosphate => PGP(16:0/16:0) + Hydrogen Ion + Cytidine monophosphate; enzyme: CDP-diacylglycerol--glycerol-3-phosphate 3-phosphatidyltransferase (PGS1)
3. PGP(16:0/16:0) + water => phosphate + PG(16:0/16:0); enzyme: Phosphatidylglycerophosphatase GEP4, mitochondrial (GEP4)
4. PG(16:0/16:0) + CDP-DG(16:1(9Z)/26:1(11Z)) => Cytidine monophosphate + Hydrogen Ion + CL(14:1(11Z)/14:1(11Z)/16:1(9Z)/26:1(11Z)); enzyme: Cardiolipin synthase (CRD1)
5. CL(14:1(11Z)/14:1(11Z)/16:1(9Z)/26:1(11Z)) => 1-MLCL(0:0/16:0/16:0/16:0); enzyme: Cld1p (N1P9W4)
6. 2-MLCL(16:0/16:0/16:0/0:0) => CL(14:1(11Z)/14:1(11Z)/16:1(9Z)/26:1(11Z)); enzyme: Taz1p (N1NWI7)

Pathway: Cardiolipin Biosynthesis CL(14:1(11Z)/14:1(11Z)/16:1(9Z)/26:1(11Z)) (PW009439)